De Novo Triacylglycerol Biosynthesis TG(16:0/20:2(11Z,14Z)/22:6(4Z,7Z,10Z,13Z,16Z,19Z)) (SMP0074114, PW075130)

Organism: Bos taurus
Category: Metabolic
Propagated by homology from PW033681

Reactions and transport
1. NADH + Dihydroxyacetone phosphate + Hydrogen Ion => NAD + Glycerol 3-phosphate; catalysed by Glycerol-3-phosphate dehydrogenase [NAD(+)], cytoplasmic (GPD1)
2. Palmityl-CoA + Glycerol 3-phosphate => Coenzyme A + LPA(16:0/0:0); catalysed by Dihydroxyacetone phosphate acyltransferase (GNPAT)
3. Transport: LPA(16:0/0:0) [Mitochondrial Outer Membrane] => LPA(16:0/0:0) [Endoplasmic Reticulum Membrane]
4. LPA(16:0/0:0) + Eicosadienoyl-CoA => Coenzyme A + PA(16:0/20:2(11Z,14Z)); catalysed by 1-acyl-sn-glycerol-3-phosphate acyltransferase alpha (AGPAT1)
5. Water + PA(16:0/20:2(11Z,14Z)) => DG(16:0/20:2(11Z,14Z)/0:0) + Phosphate; catalysed by Lipin 1 (LPIN1)
6. Docosahexaenoyl-CoA + DG(16:0/20:2(11Z,14Z)/0:0) => TG(16:0/20:2(11Z,14Z)/22:6(4Z,7Z,10Z,13Z,16Z,19Z)) + Coenzyme A; catalysed by Diacylglycerol O-acyltransferase 1 (DGAT1)

Linked pathways
Glycolysis via Dihydroxyacetone phosphate

Proteins
Glycerol-3-phosphate dehydrogenase [NAD(+)], cytoplasmic (GPD1, Q5EA88); Dihydroxyacetone phosphate acyltransferase (GNPAT, A4IF87); Lipin 1 (LPIN1, E1BPE8); Diacylglycerol O-acyltransferase 1 (DGAT1, Q8MK44); 1-acyl-sn-glycerol-3-phosphate acyltransferase alpha (AGPAT1, Q95JH2)

Metabolites
Coenzyme A; DG(16:0/20:2(11Z,14Z)/0:0); Dihydroxyacetone phosphate; Docosahexaenoyl-CoA; Eicosadienoyl-CoA; Glycerol 3-phosphate; Hydrogen Ion; LPA(16:0/0:0); NAD; NADH; PA(16:0/20:2(11Z,14Z)); Palmityl-CoA; Phosphate; TG(16:0/20:2(11Z,14Z)/22:6(4Z,7Z,10Z,13Z,16Z,19Z)); Water

Summary
A triglyceride (TG, triacylglycerol, TAG, or triacylglyceride) is an ester derived from glycerol and three fatty acids. Triglycerides are the main constituents of body fat in humans and other animals, as well as vegetable fat. They are also present in the blood to enable the bidirectional transference of adipose fat and blood glucose from the liver, and are a major component of human skin oils (Wikipedia). De novo biosynthesis of triglycerides is also known as the phosphatidic acid pathway, and it is mainly associated with the liver and adipose tissue. All membrane-localized enzymes are coloured dark green in the image. First, dihydroxyacetone phosphate (or glycerone phosphate) from glycolysis is used by the cytosolic enzyme glycerol-3-phosphate dehydrogenase [NAD(+)] to synthesize sn-glycerol 3-phosphate. Second, the mitochondrial outer membrane enzyme glycerol-3-phosphate acyltransferase esterifies an acyl-group to the sn-1 position of sn-glycerol 3-phosphate to form 1-acyl-sn-glycerol 3-phosphate (lysophosphatidic acid or LPA). The next three steps are localized to the endoplasmic reticulum membrane. The enzyme 1-acyl-sn-glycerol-3-phosphate acyltransferase converts LPA into phosphatidic acid (1,2-diacyl-sn-glycerol 3-phosphate) by esterifying an acyl-group to the sn-2 position of the glycerol backbone. Next, magnesium-dependent phosphatidate phosphatase catalyzes the conversion of phosphatidic acid into diacylglycerol. Last, the enzyme diacylglycerol O-acyltransferase synthesizes triacylglycerol from diacylglycerol and a fatty acyl-CoA.

References
PMID 8944226